Biosynthesis of secondary metabolites - Shewanella decolorationis (part 1 of 3)
KEGG pathway sdeo01110
Organism: Shewanella decolorationis (Prokaryotes > Bacteria > other Gammaproteobacteria > Shewanella)
Derived from the reference map by orthology, which does not show that the pathway is active here.
Class: Pathway map

## Heme biosynthesis, plants and bacteria, glutamate => heme (module M00121, complete in this genome)
1. L-Glutamate <=> L-Glutamyl-tRNA(Glu). tRNA(Glu) + L-Glutamate + ATP <=> L-Glutamyl-tRNA(Glu) + Diphosphate + AMP (R05578, EC 6.1.1.17). Catalysed by glutamyl-tRNA synthetase: gltX (D0436_08120).
2. L-Glutamyl-tRNA(Glu) <=> (S)-4-Amino-5-oxopentanoate. L-Glutamyl-tRNA(Glu) + NADPH + H+ <=> (S)-4-Amino-5-oxopentanoate + tRNA(Glu) + NADP+ (R04109, EC 1.2.1.70). Catalysed by glutamyl-tRNA reductase: hemA (D0436_05290).
3. (S)-4-Amino-5-oxopentanoate <=> 5-Aminolevulinate. 5-Aminolevulinate <=> (S)-4-Amino-5-oxopentanoate (R02272, EC 5.4.3.8). Catalysed by glutamate-1-semialdehyde 2,1-aminomutase: hemL (D0436_16270).
4. 5-Aminolevulinate <=> Porphobilinogen. 2 5-Aminolevulinate <=> Porphobilinogen + 2 H2O (R00036, EC 4.2.1.24). Catalysed by porphobilinogen synthase: hemB (D0436_12725), hemB (D0436_20030).
5. Porphobilinogen <=> Hydroxymethylbilane. 4 Porphobilinogen + H2O <=> Hydroxymethylbilane + 4 Ammonia (R00084, EC 2.5.1.61). Catalysed by hydroxymethylbilane synthase: hemC (D0436_20455).
6. Hydroxymethylbilane <=> Uroporphyrinogen III. Hydroxymethylbilane <=> Uroporphyrinogen III + H2O (R03165, EC 4.2.1.75). Catalysed by uroporphyrinogen-III synthase: D0436_20460.
7. Uroporphyrinogen III <=> Coproporphyrinogen III. Uroporphyrinogen III <=> Coproporphyrinogen III + 4 CO2 (R03197, EC 4.1.1.37). Catalysed by uroporphyrinogen decarboxylase: hemE (D0436_03040).
8. Coproporphyrinogen III <=> Protoporphyrinogen IX. Coproporphyrinogen III + Oxygen <=> Protoporphyrinogen IX + 2 CO2 + 2 H2O (R03220, EC 1.3.3.3). Catalysed by coproporphyrinogen III oxidase: hemF (D0436_00300). Alternatively: Coproporphyrinogen III + 2 S-Adenosyl-L-methionine <=> Protoporphyrinogen IX + 2 CO2 + 2 L-Methionine + 2 5'-Deoxyadenosine (R06895, EC 1.3.98.3). Catalysed by oxygen-independent coproporphyrinogen III oxidase: hemN (D0436_21680).
9. Protoporphyrinogen IX <=> Protoporphyrin. Protoporphyrinogen IX + 3 Quinone <=> Protoporphyrin + 3 Hydroquinone (R09489, EC 1.3.5.3). Catalysed by menaquinone-dependent protoporphyrinogen oxidase: hemG (D0436_00235), hemG (D0436_00245), hemG (D0436_05815).
10. Protoporphyrin <=> Heme. Protoporphyrin + Fe2+ <=> Heme + 2 H+ (R00310, EC 4.98.1.1). Catalysed by protoporphyrin/coproporphyrin ferrochelatase: hemH (D0436_07175), hemH (D0436_12965).

## Valine/isoleucine biosynthesis, pyruvate => valine / 2-oxobutanoate => isoleucine (module M00019, complete in this genome)
1. Pyruvate <=> (S)-2-Acetolactate. (S)-2-Acetolactate + CO2 <=> 2 Pyruvate (R00226, EC 2.2.1.6). Catalysed by acetolactate synthase I/II/III large subunit: D0436_02045, D0436_11985; acetolactate synthase I/III small subunit: ilvN (D0436_11990); acetolactate synthase II small subunit: ilvM (D0436_02050).
2. (S)-2-Acetolactate <=> 3-Hydroxy-3-methyl-2-oxobutanoic acid (R05071, EC 1.1.1.86). Catalysed by ketol-acid reductoisomerase: ilvC (D0436_02035).
3. 3-Hydroxy-3-methyl-2-oxobutanoic acid <=> (R)-2,3-Dihydroxy-3-methylbutanoate. (R)-2,3-Dihydroxy-3-methylbutanoate + NADP+ <=> 3-Hydroxy-3-methyl-2-oxobutanoic acid + NADPH + H+ (R04440, EC 1.1.1.86). Catalysed by ketol-acid reductoisomerase: ilvC.
  Alternative to steps 2-3: (S)-2-Acetolactate => (R)-2,3-Dihydroxy-3-methylbutanoate. (R)-2,3-Dihydroxy-3-methylbutanoate + NADP+ <=> (S)-2-Acetolactate + NADPH + H+ (R04439, EC 1.1.1.86). Catalysed by ketol-acid reductoisomerase: ilvC.
4. (R)-2,3-Dihydroxy-3-methylbutanoate <=> 3-Methyl-2-oxobutanoic acid. (R)-2,3-Dihydroxy-3-methylbutanoate <=> 3-Methyl-2-oxobutanoic acid + H2O (R04441, EC 4.2.1.9). Catalysed by dihydroxy-acid dehydratase: ilvD (D0436_02055).
5. 3-Methyl-2-oxobutanoic acid <=> L-Valine. L-Valine + 2-Oxoglutarate <=> 3-Methyl-2-oxobutanoic acid + L-Glutamate (R01214, EC 2.6.1.42). Catalysed by branched-chain amino acid aminotransferase: D0436_02650.
6. New starting compound: 2-Oxobutanoate <=> (S)-2-Aceto-2-hydroxybutanoate. Pyruvate + 2-Oxobutanoate <=> (S)-2-Aceto-2-hydroxybutanoate + CO2 (R08648, EC 2.2.1.6). Catalysed by acetolactate synthase I/II/III large subunit: D0436_02045, D0436_11985; acetolactate synthase I/III small subunit: ilvN; acetolactate synthase II small subunit: ilvM.
7. (S)-2-Aceto-2-hydroxybutanoate <=> (R)-3-Hydroxy-3-methyl-2-oxopentanoate (R05069, EC 1.1.1.86). Catalysed by ketol-acid reductoisomerase: ilvC.
8. (R)-3-Hydroxy-3-methyl-2-oxopentanoate <=> (R)-2,3-Dihydroxy-3-methylpentanoate. (R)-2,3-Dihydroxy-3-methylpentanoate + NADP+ <=> (R)-3-Hydroxy-3-methyl-2-oxopentanoate + NADPH + H+ (R05068, EC 1.1.1.86). Catalysed by ketol-acid reductoisomerase: ilvC.
9. (R)-2,3-Dihydroxy-3-methylpentanoate <=> (S)-3-Methyl-2-oxopentanoic acid. (R)-2,3-Dihydroxy-3-methylpentanoate <=> (S)-3-Methyl-2-oxopentanoic acid + H2O (R05070, EC 4.2.1.9). Catalysed by dihydroxy-acid dehydratase: ilvD.
10. (S)-3-Methyl-2-oxopentanoic acid <=> L-Isoleucine. L-Isoleucine + 2-Oxoglutarate <=> (S)-3-Methyl-2-oxopentanoic acid + L-Glutamate (R02199, EC 2.6.1.42). Catalysed by branched-chain amino acid aminotransferase: D0436_02650.

## Histidine biosynthesis, PRPP => histidine (module M00026, complete in this genome)
1. 5-Phospho-alpha-D-ribose 1-diphosphate <=> 1-(5-Phospho-D-ribosyl)-ATP. 1-(5-Phospho-D-ribosyl)-ATP + Diphosphate <=> ATP + 5-Phospho-alpha-D-ribose 1-diphosphate (R01071, EC 2.4.2.17). Catalysed by ATP phosphoribosyltransferase: hisG (D0436_11410).
2. 1-(5-Phospho-D-ribosyl)-ATP <=> Phosphoribosyl-AMP. 1-(5-Phospho-D-ribosyl)-ATP + H2O <=> Phosphoribosyl-AMP + Diphosphate (R04035, EC 3.6.1.31). Catalysed by phosphoribosyl-AMP cyclohydrolase / phosphoribosyl-ATP pyrophosphohydrolase: D0436_11445.
3. Phosphoribosyl-AMP <=> 5-(5-Phospho-D-ribosylaminoformimino)-1-(5-phosphoribosyl)-imidazole-4-carboxamide. Phosphoribosyl-AMP + H2O <=> 5-(5-Phospho-D-ribosylaminoformimino)-1-(5-phosphoribosyl)-imidazole-4-carboxamide (R04037, EC 3.5.4.19). Catalysed by phosphoribosyl-AMP cyclohydrolase / phosphoribosyl-ATP pyrophosphohydrolase: D0436_11445.
4. 5-(5-Phospho-D-ribosylaminoformimino)-1-(5-phosphoribosyl)-imidazole-4-carboxamide <=> N-(5'-Phospho-D-1'-ribulosylformimino)-5-amino-1-(5''-phospho-D-ribosyl)-4-imidazolecarboxamide (R04640, EC 5.3.1.16). Catalysed by phosphoribosylformimino-5-aminoimidazole carboxamide ribotide isomerase: hisA (D0436_11435).
5. N-(5'-Phospho-D-1'-ribulosylformimino)-5-amino-1-(5''-phospho-D-ribosyl)-4-imidazolecarboxamide <=> D-erythro-1-(Imidazol-4-yl)glycerol 3-phosphate. N-(5'-Phospho-D-1'-ribulosylformimino)-5-amino-1-(5''-phospho-D-ribosyl)-4-imidazolecarboxamide + L-Glutamine <=> D-erythro-1-(Imidazol-4-yl)glycerol 3-phosphate + 1-(5'-Phosphoribosyl)-5-amino-4-imidazolecarboxamide + L-Glutamate (R04558, EC 4.3.2.10). Catalysed by imidazole glycerol-phosphate synthase subunit HisF: hisF (D0436_11440); imidazole glycerol-phosphate synthase subunit HisH: hisH (D0436_11430).
6. D-erythro-1-(Imidazol-4-yl)glycerol 3-phosphate <=> 3-(Imidazol-4-yl)-2-oxopropyl phosphate. D-erythro-1-(Imidazol-4-yl)glycerol 3-phosphate <=> 3-(Imidazol-4-yl)-2-oxopropyl phosphate + H2O (R03457, EC 4.2.1.19). Catalysed by imidazoleglycerol-phosphate dehydratase / histidinol-phosphatase: hisB (D0436_11425).
7. 3-(Imidazol-4-yl)-2-oxopropyl phosphate <=> L-Histidinol phosphate. L-Histidinol phosphate + 2-Oxoglutarate <=> 3-(Imidazol-4-yl)-2-oxopropyl phosphate + L-Glutamate (R03243, EC 2.6.1.9). Catalysed by histidinol-phosphate aminotransferase: hisC (D0436_11420).
8. L-Histidinol phosphate <=> L-Histidinol. L-Histidinol phosphate + H2O <=> L-Histidinol + Orthophosphate (R03013, EC 3.1.3.15). Catalysed by imidazoleglycerol-phosphate dehydratase / histidinol-phosphatase: hisB.
9. L-Histidinol <=> L-Histidinal. L-Histidinol + NAD+ <=> L-Histidinal + NADH + H+ (R03012, EC 1.1.1.23). Catalysed by histidinol dehydrogenase: hisD (D0436_11415).
10. L-Histidinal <=> L-Histidine. L-Histidinal + H2O + NAD+ <=> L-Histidine + NADH + H+ (R01163, EC 1.1.1.23). Catalysed by histidinol dehydrogenase: hisD.

## Riboflavin biosynthesis, plants and bacteria, GTP => riboflavin/FMN/FAD (module M00125, complete in this genome)
1. GTP <=> 2,5-Diamino-6-(5-phospho-D-ribosylamino)pyrimidin-4(3H)-one. GTP + 4 H2O <=> Formate + 2,5-Diamino-6-(5-phospho-D-ribosylamino)pyrimidin-4(3H)-one + 2 Orthophosphate (R00425, EC 3.5.4.25). Catalysed by GTP cyclohydrolase II: ribA (D0436_13860); 3,4-dihydroxy 2-butanone 4-phosphate synthase / GTP cyclohydrolase II: D0436_16750.
2. 2,5-Diamino-6-(5-phospho-D-ribosylamino)pyrimidin-4(3H)-one <=> 5-Amino-6-(5'-phosphoribosylamino)uracil. 2,5-Diamino-6-(5-phospho-D-ribosylamino)pyrimidin-4(3H)-one + H2O <=> 5-Amino-6-(5'-phosphoribosylamino)uracil + Ammonia (R03459, EC 3.5.4.26). Catalysed by diaminohydroxyphosphoribosylaminopyrimidine deaminase / 5-amino-6-(5-phosphoribosylamino)uracil reductase: ribD (D0436_16760).
3. 5-Amino-6-(5'-phosphoribosylamino)uracil <=> 5-Amino-6-(5'-phospho-D-ribitylamino)uracil. 5-Amino-6-(5'-phospho-D-ribitylamino)uracil + NADP+ <=> 5-Amino-6-(5'-phosphoribosylamino)uracil + NADPH + H+ (R03458, EC 1.1.1.193). Catalysed by diaminohydroxyphosphoribosylaminopyrimidine deaminase / 5-amino-6-(5-phosphoribosylamino)uracil reductase: ribD.
4. 5-Amino-6-(5'-phospho-D-ribitylamino)uracil <=> 5-Amino-6-(1-D-ribitylamino)uracil. 5-Amino-6-(5'-phospho-D-ribitylamino)uracil + H2O <=> 5-Amino-6-(1-D-ribitylamino)uracil + Orthophosphate (R07280, EC 3.1.3.104). Catalysed by FMN hydrolase / 5-amino-6-(5-phospho-D-ribitylamino)uracil phosphatase: D0436_20415.
5. New starting compound: D-Ribulose 5-phosphate <=> L-3,4-Dihydroxybutan-2-one 4-phosphate. D-Ribulose 5-phosphate <=> L-3,4-Dihydroxybutan-2-one 4-phosphate + Formate (R07281, EC 4.1.99.12). Catalysed by 3,4-dihydroxy 2-butanone 4-phosphate synthase: ribB (D0436_00900); 3,4-dihydroxy 2-butanone 4-phosphate synthase / GTP cyclohydrolase II: D0436_16750.
6. 5-Amino-6-(1-D-ribitylamino)uracil + L-3,4-Dihydroxybutan-2-one 4-phosphate <=> 6,7-Dimethyl-8-(D-ribityl)lumazine. 5-Amino-6-(1-D-ribitylamino)uracil + L-3,4-Dihydroxybutan-2-one 4-phosphate <=> 6,7-Dimethyl-8-(D-ribityl)lumazine + 2 H2O + Orthophosphate (R04457, EC 2.5.1.78). Catalysed by 6,7-dimethyl-8-ribityllumazine synthase: ribE (D0436_16745).
7. 6,7-Dimethyl-8-(D-ribityl)lumazine <=> Riboflavin. 2 6,7-Dimethyl-8-(D-ribityl)lumazine <=> Riboflavin + 5-Amino-6-(1-D-ribitylamino)uracil (R00066, EC 2.5.1.9). Catalysed by riboflavin synthase: D0436_10490, D0436_16755.
8. Riboflavin <=> FMN. ATP + Riboflavin <=> ADP + FMN (R00549, EC 2.7.1.26). Catalysed by riboflavin kinase / FMN adenylyltransferase: ribF (D0436_17050).
9. FMN <=> FAD. ATP + FMN <=> Diphosphate + FAD (R00161, EC 2.7.7.2). Catalysed by riboflavin kinase / FMN adenylyltransferase: ribF.

## Menaquinone biosynthesis, chorismate (+ polyprenyl-PP) => menaquinol (module M00116, complete in this genome)
1. Chorismate <=> Isochorismate (R01717, EC 5.4.4.2). Catalysed by menaquinone-specific isochorismate synthase: D0436_21480.
2. Isochorismate <=> 2-Succinyl-5-enolpyruvyl-6-hydroxy-3-cyclohexene-1-carboxylate. Isochorismate + 2-Oxoglutarate <=> 2-Succinyl-5-enolpyruvyl-6-hydroxy-3-cyclohexene-1-carboxylate + CO2 (R08165, EC 2.2.1.9). Catalysed by 2-succinyl-5-enolpyruvyl-6-hydroxy-3-cyclohexene-1-carboxylate synthase: D0436_20795.
3. 2-Succinyl-5-enolpyruvyl-6-hydroxy-3-cyclohexene-1-carboxylate <=> (1R,6R)-6-Hydroxy-2-succinylcyclohexa-2,4-diene-1-carboxylate. 2-Succinyl-5-enolpyruvyl-6-hydroxy-3-cyclohexene-1-carboxylate <=> (1R,6R)-6-Hydroxy-2-succinylcyclohexa-2,4-diene-1-carboxylate + Pyruvate (R08166, EC 4.2.99.20). Catalysed by 2-succinyl-6-hydroxy-2,4-cyclohexadiene-1-carboxylate synthase: menH (D0436_20800).
4. (1R,6R)-6-Hydroxy-2-succinylcyclohexa-2,4-diene-1-carboxylate <=> 2-Succinylbenzoate. 2-Succinylbenzoate + H2O <=> (1R,6R)-6-Hydroxy-2-succinylcyclohexa-2,4-diene-1-carboxylate (R04031, EC 4.2.1.113). Catalysed by o-succinylbenzoate synthase: menC (D0436_20805).
5. 2-Succinylbenzoate <=> 2-Succinylbenzoyl-CoA. ATP + 2-Succinylbenzoate + CoA <=> AMP + Diphosphate + 2-Succinylbenzoyl-CoA (R04030, EC 6.2.1.26). Catalysed by o-succinylbenzoate---CoA ligase: menE (D0436_20810).
6. 2-Succinylbenzoyl-CoA <=> 1,4-Dihydroxy-2-naphthoyl-CoA. 2-Succinylbenzoyl-CoA <=> 1,4-Dihydroxy-2-naphthoyl-CoA + H2O (R07263, EC 4.1.3.36). Catalysed by naphthoate synthase: D0436_21720.
7. 1,4-Dihydroxy-2-naphthoyl-CoA <=> 1,4-Dihydroxy-2-naphthoate. 1,4-Dihydroxy-2-naphthoyl-CoA + H2O <=> 1,4-Dihydroxy-2-naphthoate + CoA (R07262, EC 3.1.2.28). Catalysed by 1,4-dihydroxy-2-naphthoyl-CoA hydrolase: D0436_05975.
8. 1,4-Dihydroxy-2-naphthoate + all-trans-Polyprenyl diphosphate <=> Demethylmenaquinol. all-trans-Polyprenyl diphosphate + 1,4-Dihydroxy-2-naphthoate <=> Demethylmenaquinol + Diphosphate + CO2 (R10757, EC 2.5.1.74). Catalysed by 1,4-dihydroxy-2-naphthoate polyprenyltransferase: D0436_09405.
9. Demethylmenaquinol <=> Menaquinol. Demethylmenaquinol + S-Adenosyl-L-methionine <=> Menaquinol + S-Adenosyl-L-homocysteine (R09736, EC 2.1.1.163). Catalysed by demethylmenaquinone methyltransferase / 2-methoxy-6-polyprenyl-1,4-benzoquinol methylase: ubiE (D0436_19985).

## Ubiquinone biosynthesis, prokaryotes, chorismate (+ polyprenyl-PP) => ubiquinol (module M00117, complete in this genome)
1. Chorismate <=> 4-Hydroxybenzoate. 4-Hydroxybenzoate + Pyruvate <=> Chorismate (R01302, EC 4.1.3.40). Catalysed by chorismate lyase: D0436_00855.
2. 4-Hydroxybenzoate + all-trans-Polyprenyl diphosphate <=> 4-Hydroxy-3-polyprenylbenzoate. all-trans-Polyprenyl diphosphate + 4-Hydroxybenzoate <=> 4-Hydroxy-3-polyprenylbenzoate + Diphosphate (R05000, EC 2.5.1.39). Catalysed by 4-hydroxybenzoate polyprenyltransferase: ubiA (D0436_03205).
3. 4-Hydroxy-3-polyprenylbenzoate <=> 2-Polyprenylphenol. 2-Polyprenylphenol + CO2 <=> 4-Hydroxy-3-polyprenylbenzoate (R04985, EC 4.1.1.98). Catalysed by 4-hydroxy-3-polyprenylbenzoate decarboxylase: ubiD (D0436_03365); flavin prenyltransferase: D0436_05435.
4. 2-Polyprenylphenol <=> 2-Polyprenyl-6-hydroxyphenol. 2-Polyprenylphenol + NADPH + H+ + Oxygen <=> 2-Polyprenyl-6-hydroxyphenol + NADP+ + H2O (R08768, EC 1.14.13.240). Catalysed by 2-polyprenylphenol 6-hydroxylase: D0436_04610.
5. 2-Polyprenyl-6-hydroxyphenol <=> 2-Polyprenyl-6-methoxyphenol. 2-Polyprenyl-6-hydroxyphenol + S-Adenosyl-L-methionine <=> 2-Polyprenyl-6-methoxyphenol + S-Adenosyl-L-homocysteine (R08769, EC 2.1.1.222). Catalysed by 2-polyprenyl-6-hydroxyphenyl methylase / 3-demethylubiquinone-9 3-methyltransferase: ubiG (D0436_10140).
6. 2-Polyprenyl-6-methoxyphenol <=> 2-Methoxy-6-all-trans-polyprenyl-1,4-benzoquinol. 2-Polyprenyl-6-methoxyphenol + Oxygen <=> 2-Methoxy-6-all-trans-polyprenyl-1,4-benzoquinol + H2O (R12658, EC 1.14.13.-). Catalysed by 2-octaprenyl-6-methoxyphenol hydroxylase: ubiH (D0436_04605).
7. 2-Methoxy-6-all-trans-polyprenyl-1,4-benzoquinol <=> 5-Methoxy-2-methyl-3-(all-trans-polyprenyl)benzene-1,4-diol. S-Adenosyl-L-methionine + 2-Methoxy-6-all-trans-polyprenyl-1,4-benzoquinol <=> S-Adenosyl-L-homocysteine + 5-Methoxy-2-methyl-3-(all-trans-polyprenyl)benzene-1,4-diol (R09737, EC 2.1.1.201). Catalysed by demethylmenaquinone methyltransferase / 2-methoxy-6-polyprenyl-1,4-benzoquinol methylase: ubiE.
8. 5-Methoxy-2-methyl-3-(all-trans-polyprenyl)benzene-1,4-diol <=> 3-Demethylubiquinol. 5-Methoxy-2-methyl-3-(all-trans-polyprenyl)benzene-1,4-diol + Reduced acceptor + Oxygen <=> 3-Demethylubiquinol + Acceptor + H2O (R12067, EC 1.14.99.60). Catalysed by 3-demethoxyubiquinol 3-hydroxylase: D0436_06525.
9. 3-Demethylubiquinol <=> Ubiquinol. S-Adenosyl-L-methionine + 3-Demethylubiquinol <=> S-Adenosyl-L-homocysteine + Ubiquinol (R12657, EC 2.1.1.64). Catalysed by 2-polyprenyl-6-hydroxyphenyl methylase / 3-demethylubiquinone-9 3-methyltransferase: ubiG.

## Ubiquinone biosynthesis, O2-independent, prokaryotes, chorismate (+ polyprenyl-PP) => ubiquinol (module M00989, complete in this genome)
1. Chorismate <=> 4-Hydroxybenzoate. Reaction R01302 (D0436_00855), as in step 1 of module M00117.
2. 4-Hydroxybenzoate + all-trans-Polyprenyl diphosphate <=> 4-Hydroxy-3-polyprenylbenzoate. Reaction R05000 (ubiA), as in step 2 of module M00117.
3. 4-Hydroxy-3-polyprenylbenzoate <=> 2-Polyprenylphenol. Reaction R04985 (ubiD, D0436_05435), as in step 3 of module M00117.
4. 2-Polyprenylphenol <=> 2-Polyprenyl-6-hydroxyphenol. 2-Polyprenylphenol + Prephenate + Acceptor <=> 2-Polyprenyl-6-hydroxyphenol + Phenylpyruvate + CO2 + Reduced acceptor (R13439, EC 1.97.1.15). Catalysed by 2-(all-trans-polyprenyl)phenol 6-hydroxylase (prephenate) UbiU: D0436_16490; 2-(all-trans-polyprenyl)phenol 6-hydroxylase (prephenate) UbiV: D0436_16495.
5. 2-Polyprenyl-6-hydroxyphenol <=> 2-Polyprenyl-6-methoxyphenol. Reaction R08769 (ubiG), as in step 5 of module M00117.
6. 2-Polyprenyl-6-methoxyphenol <=> 2-Methoxy-6-all-trans-polyprenyl-1,4-benzoquinol. 2-Polyprenyl-6-methoxyphenol + Prephenate + Acceptor <=> 2-Methoxy-6-all-trans-polyprenyl-1,4-benzoquinol + Phenylpyruvate + CO2 + Reduced acceptor (R13440, EC 1.97.1.15). Catalysed by 2-(all-trans-polyprenyl)phenol 6-hydroxylase (prephenate) UbiU: D0436_16490; 2-(all-trans-polyprenyl)phenol 6-hydroxylase (prephenate) UbiV: D0436_16495.
7. 2-Methoxy-6-all-trans-polyprenyl-1,4-benzoquinol <=> 5-Methoxy-2-methyl-3-(all-trans-polyprenyl)benzene-1,4-diol. Reaction R09737 (ubiE), as in step 7 of module M00117.
8. 5-Methoxy-2-methyl-3-(all-trans-polyprenyl)benzene-1,4-diol <=> 3-Demethylubiquinol. 5-Methoxy-2-methyl-3-(all-trans-polyprenyl)benzene-1,4-diol + Prephenate + Acceptor <=> 3-Demethylubiquinol + Phenylpyruvate + CO2 + Reduced acceptor (R13441, EC 1.97.1.15). Catalysed by 2-(all-trans-polyprenyl)phenol 6-hydroxylase (prephenate) UbiU: D0436_16490; 2-(all-trans-polyprenyl)phenol 6-hydroxylase (prephenate) UbiV: D0436_16495.
9. 3-Demethylubiquinol <=> Ubiquinol. Reaction R12657 (ubiG), as in step 9 of module M00117.

## Shikimate pathway, phosphoenolpyruvate + erythrose-4P => chorismate (module M00022, complete in this genome)
1. Phosphoenolpyruvate + D-Erythrose 4-phosphate <=> 2-Dehydro-3-deoxy-D-arabino-heptonate 7-phosphate. Phosphoenolpyruvate + D-Erythrose 4-phosphate + H2O <=> 2-Dehydro-3-deoxy-D-arabino-heptonate 7-phosphate + Orthophosphate (R01826, EC 2.5.1.54). Catalysed by 3-deoxy-7-phosphoheptulonate synthase: aroG (D0436_04475), D0436_11730, D0436_15975.
2. 2-Dehydro-3-deoxy-D-arabino-heptonate 7-phosphate <=> 3-Dehydroquinate. 2-Dehydro-3-deoxy-D-arabino-heptonate 7-phosphate <=> 3-Dehydroquinate + Orthophosphate (R03083, EC 4.2.3.4). Catalysed by 3-dehydroquinate synthase: aroB (D0436_01600).
3. 3-Dehydroquinate <=> 3-Dehydroshikimate. 3-Dehydroquinate <=> 3-Dehydroshikimate + H2O (R03084, EC 4.2.1.10). Catalysed by 3-dehydroquinate dehydratase II: aroQ (D0436_03390).
4. 3-Dehydroshikimate <=> Shikimate. Shikimate + NADP+ <=> 3-Dehydroshikimate + NADPH + H+ (R02413, EC 1.1.1.25). Catalysed by shikimate dehydrogenase: aroE (D0436_00310).
5. Shikimate <=> Shikimate 3-phosphate. ATP + Shikimate <=> ADP + Shikimate 3-phosphate (R02412, EC 2.7.1.71). Catalysed by shikimate kinase: aroK (D0436_01595).
6. Shikimate 3-phosphate <=> 5-O-(1-Carboxyvinyl)-3-phosphoshikimate. Phosphoenolpyruvate + Shikimate 3-phosphate <=> Orthophosphate + 5-O-(1-Carboxyvinyl)-3-phosphoshikimate (R03460, EC 2.5.1.19). Catalysed by 3-phosphoshikimate 1-carboxyvinyltransferase: aroA (D0436_10175).
7. 5-O-(1-Carboxyvinyl)-3-phosphoshikimate <=> Chorismate. 5-O-(1-Carboxyvinyl)-3-phosphoshikimate <=> Chorismate + Orthophosphate (R01714, EC 4.2.3.5). Catalysed by chorismate synthase: aroC (D0436_08400).

## Tryptophan biosynthesis, chorismate => tryptophan (module M00023, complete in this genome)
1. Chorismate <=> Anthranilate. Chorismate + Ammonia <=> Anthranilate + Pyruvate + H2O (R00985, EC 4.1.3.27). Catalysed by anthranilate synthase component I: D0436_08675; anthranilate synthase component II: D0436_08670. Alternatively: Chorismate + L-Glutamine <=> Anthranilate + Pyruvate + L-Glutamate (R00986, EC 4.1.3.27). Catalysed by anthranilate synthase component I: D0436_08675; anthranilate synthase component II: D0436_08670.
2. Anthranilate <=> N-(5-Phospho-D-ribosyl)anthranilate. N-(5-Phospho-D-ribosyl)anthranilate + Diphosphate <=> Anthranilate + 5-Phospho-alpha-D-ribose 1-diphosphate (R01073, EC 2.4.2.18). Catalysed by anthranilate phosphoribosyltransferase: trpD (D0436_08665).
3. N-(5-Phospho-D-ribosyl)anthranilate <=> 1-(2-Carboxyphenylamino)-1-deoxy-D-ribulose 5-phosphate (R03509, EC 5.3.1.24). Catalysed by indole-3-glycerol phosphate synthase / phosphoribosylanthranilate isomerase: trpCF (D0436_08660).
4. 1-(2-Carboxyphenylamino)-1-deoxy-D-ribulose 5-phosphate <=> Indoleglycerol phosphate. 1-(2-Carboxyphenylamino)-1-deoxy-D-ribulose 5-phosphate <=> Indoleglycerol phosphate + CO2 + H2O (R03508, EC 4.1.1.48). Catalysed by indole-3-glycerol phosphate synthase / phosphoribosylanthranilate isomerase: trpCF.
5. Indoleglycerol phosphate <=> L-Tryptophan. L-Serine + Indoleglycerol phosphate <=> L-Tryptophan + D-Glyceraldehyde 3-phosphate + H2O (R02722, EC 4.2.1.20). Catalysed by tryptophan synthase alpha chain: trpA (D0436_08650); tryptophan synthase beta chain: trpB (D0436_08655).

## Glyoxylate cycle (module M00012, complete in this genome)
1. Acetyl-CoA + Oxaloacetate <=> Citrate. Citrate + CoA <=> Acetyl-CoA + H2O + Oxaloacetate (R00351, EC 2.3.3.1, 2.3.3.5). Catalysed by citrate synthase: D0436_09470; 2-methylcitrate synthase: prpC (D0436_02675).
2. Citrate <=> cis-Aconitate. Citrate <=> cis-Aconitate + H2O (R01325, EC 4.2.1.3). Catalysed by aconitate hydratase 2 / 2-methylisocitrate dehydratase: acnB (D0436_03025).
3. cis-Aconitate <=> Isocitrate. Isocitrate <=> cis-Aconitate + H2O (R01900, EC 4.2.1.3). Catalysed by aconitate hydratase 2 / 2-methylisocitrate dehydratase: acnB.
4. Isocitrate <=> Glyoxylate. Isocitrate <=> Succinate + Glyoxylate (R00479, EC 4.1.3.1). Catalysed by isocitrate/methylisocitrate lyase: aceA (D0436_15575).
5. Acetyl-CoA + Glyoxylate <=> (S)-Malate. (S)-Malate + CoA <=> Acetyl-CoA + H2O + Glyoxylate (R00472, EC 2.3.3.9). Catalysed by malate synthase: aceB (D0436_15580).
6. (S)-Malate <=> Oxaloacetate. (S)-Malate + NAD+ <=> Oxaloacetate + NADH + H+ (R00342, EC 1.1.1.37). Catalysed by malate dehydrogenase: mdh (D0436_04570).

## Threonine biosynthesis, aspartate => homoserine => threonine (module M00018, complete in this genome)
1. L-Aspartate <=> 4-Phospho-L-aspartate. ATP + L-Aspartate <=> ADP + 4-Phospho-L-aspartate (R00480, EC 2.7.2.4). Catalysed by aspartate kinase: D0436_06775, lysC (D0436_18925); bifunctional aspartokinase / homoserine dehydrogenase 1: thrA (D0436_06870); bifunctional aspartokinase / homoserine dehydrogenase 2: D0436_19385.
2. 4-Phospho-L-aspartate <=> L-Aspartate 4-semialdehyde. L-Aspartate 4-semialdehyde + Orthophosphate + NADP+ <=> 4-Phospho-L-aspartate + NADPH + H+ (R02291, EC 1.2.1.11). Catalysed by aspartate-semialdehyde dehydrogenase: D0436_08445.
3. L-Aspartate 4-semialdehyde <=> L-Homoserine. L-Homoserine + NAD+ <=> L-Aspartate 4-semialdehyde + NADH + H+ (R01773, EC 1.1.1.3). Catalysed by bifunctional aspartokinase / homoserine dehydrogenase 1: thrA; bifunctional aspartokinase / homoserine dehydrogenase 2: D0436_19385. Alternatively: L-Homoserine + NADP+ <=> L-Aspartate 4-semialdehyde + NADPH + H+ (R01775, EC 1.1.1.3). Catalysed by bifunctional aspartokinase / homoserine dehydrogenase 1: thrA; bifunctional aspartokinase / homoserine dehydrogenase 2: D0436_19385.
4. L-Homoserine <=> O-Phospho-L-homoserine. ATP + L-Homoserine <=> ADP + O-Phospho-L-homoserine (R01771, EC 2.7.1.39). Catalysed by homoserine kinase: thrB (D0436_06875).
5. O-Phospho-L-homoserine <=> L-Threonine. O-Phospho-L-homoserine + H2O <=> L-Threonine + Orthophosphate (R01466, EC 4.2.3.1). Catalysed by threonine synthase: thrC (D0436_06880).

## Leucine biosynthesis, 2-oxoisovalerate => 2-oxoisocaproate (module M00432, complete in this genome)
1. 3-Methyl-2-oxobutanoic acid + Acetyl-CoA <=> alpha-Isopropylmalate. alpha-Isopropylmalate + CoA <=> Acetyl-CoA + 3-Methyl-2-oxobutanoic acid + H2O (R01213, EC 2.3.3.13). Catalysed by 2-isopropylmalate synthase: leuA (D0436_20200).
2. alpha-Isopropylmalate <=> (2R,3S)-3-Isopropylmalate. alpha-Isopropylmalate <=> 2-Isopropylmaleate + H2O (R03968, EC 4.2.1.33). Catalysed by 3-isopropylmalate/(R)-2-methylmalate dehydratase large subunit: leuC (D0436_20190); 3-isopropylmalate/(R)-2-methylmalate dehydratase small subunit: leuD (D0436_20185). Then: (2R,3S)-3-Isopropylmalate <=> 2-Isopropylmaleate + H2O (R04001, EC 4.2.1.33). Catalysed by 3-isopropylmalate/(R)-2-methylmalate dehydratase large subunit: leuC; 3-isopropylmalate/(R)-2-methylmalate dehydratase small subunit: leuD.
3. (2R,3S)-3-Isopropylmalate => 4-Methyl-2-oxopentanoate. (2R,3S)-3-Isopropylmalate + NAD+ <=> (2S)-2-Isopropyl-3-oxosuccinate + NADH + H+ (R04426, EC 1.1.1.85). Catalysed by 3-isopropylmalate dehydrogenase: leuB (D0436_20195). Then: 4-Methyl-2-oxopentanoate + CO2 <=> (2S)-2-Isopropyl-3-oxosuccinate (R01652). Non-enzymatic.

## dTDP-L-Rha biosynthesis, Glc-1P => dTDP-L-Rha (module M00793, complete in this genome)
1. D-Glucose 1-phosphate <=> dTDP-glucose. dTTP + D-Glucose 1-phosphate <=> Diphosphate + dTDP-glucose (R02328, EC 2.7.7.24). Catalysed by glucose-1-phosphate thymidylyltransferase: rfbA (D0436_07970).
2. dTDP-glucose <=> dTDP-4-oxo-6-deoxy-D-glucose. dTDP-glucose <=> dTDP-4-oxo-6-deoxy-D-glucose + H2O (R06513, EC 4.2.1.46). Catalysed by dTDP-glucose 4,6-dehydratase: rfbB (D0436_07950).
3. dTDP-4-oxo-6-deoxy-D-glucose <=> dTDP-4-dehydro-beta-L-rhamnose (R06514, EC 5.1.3.13). Catalysed by dTDP-4-dehydrorhamnose 3,5-epimerase: rfbC (D0436_07870), rfbC (D0436_07975).
4. dTDP-4-dehydro-beta-L-rhamnose <=> dTDP-L-rhamnose. dTDP-L-rhamnose + NADP+ <=> dTDP-4-dehydro-beta-L-rhamnose + NADPH + H+ (R02777, EC 1.1.1.133). Catalysed by dTDP-4-dehydrorhamnose reductase: D0436_14880, D0436_19890.

## Phenylalanine biosynthesis, chorismate => phenylpyruvate => phenylalanine (module M00024, complete in this genome)
1. Chorismate <=> Prephenate (R01715, EC 5.4.99.5). Catalysed by chorismate mutase / prephenate dehydratase: D0436_15940; chorismate mutase / prephenate dehydrogenase: tyrA (D0436_15970).
2. Prephenate <=> Phenylpyruvate. Prephenate <=> Phenylpyruvate + H2O + CO2 (R01373, EC 4.2.1.51). Catalysed by chorismate mutase / prephenate dehydratase: D0436_15940.
3. Phenylpyruvate <=> L-Phenylalanine. L-Phenylalanine + 2-Oxoglutarate <=> Phenylpyruvate + L-Glutamate (R00694, EC 2.6.1.1, 2.6.1.57, 2.6.1.9). Catalysed by aspartate aminotransferase: D0436_10170; histidinol-phosphate aminotransferase: hisC; aromatic-amino-acid transaminase: D0436_10060.
